Gut microbiome atlas model msp_0468: Reactions with no subsystem (part 1 of 3)
Organism: Firmicutes bacterium CAG:41 / [Clostridium] sp. 2789STDY5834935 & sp. 2789STDY5608853 (metagenomic species pangenome msp_0468)
610 reactions.

1. Raffinose:raffinose alpha-D-galactosyltransferase (rxn00031), EC 2.4.1.166
   2 Melitose <=> Sucrose + 1F-alpha-D-Galactosylraffinose  (cytosol)

2. 4-(4-Deoxy-beta-D-gluc-4-enuronosyl)-D-galacturonate lyase (rxn00047), EC 4.2.2.6
   4-(4-Deoxy-beta-D-gluc-4-enuronosyl)-D-galacturonate => 2 5-Dehydro-4-deoxy-D-glucuronate  (cytosol)

3. Triphosphate phosphohydrolase (rxn00106), EC 3.6.1.25, 3.6.1.1
   Phosphate + PPi => H2O + Triphosphate  (cytosol)

4. ATP:polyphosphate phosphotransferase (rxn00104), EC 2.7.4.1
   ADP + H+ + Triphosphate => ATP + PPi  (cytosol)

5. adenylate kinase (Inorganic triphosphate) (rxn10052), EC 2.7.4.3
   AMP + H+ + Triphosphate <=> ADP + PPi  (cytosol)

6. Adenosine 3',5'-bisphosphate 3'(2')-phosphohydrolase (rxn00137), EC 3.1.3.7
   H2O + Adenosine 3-5-bisphosphate => Phosphate + AMP + H+  (cytosol)

7. S-Adenosyl-L-homocysteine aminohydrolase (rxn00142), EC 3.5.4.28
   NH3 + S-Inosyl-L-homocysteine => H2O + S-Adenosyl-homocysteine + H+  (cytosol)

8. S-Adenosyl-L-methionine:uroporphyrin-III C-methyltransferase (rxn02776), EC 2.1.1.107
   2 S-Adenosyl-L-methionine + 2 H+ + Uroporphyrin III <=> 2 S-Adenosyl-homocysteine + Sirohydrochlorin  (cytosol)

9. S-adenosyl-L-methionine:cobalt-factor-II C20-methyltransferase (rxn04046), EC 2.1.1.151
   S-Adenosyl-L-methionine + Cobalt-precorrin 2 <=> S-Adenosyl-homocysteine + H+ + Cobalt-precorrin 3  (cytosol)

10. uroporphyrinogen methyltransferase (rxn09557), EC 2.1.1.107
   2 S-Adenosyl-L-methionine + UroporphyrinogenIII <=> 2 S-Adenosyl-homocysteine + 4 H+ + Sirohydrochlorin  (cytosol)

11. sirohydrochlorin ferrochelatase (rxn12221)
   Fe2+ + Sirohydrochlorin <=> 2 H+ + Siroheme  (cytosol)

12. Biomass_Bacteria
   54.613 H2O + 59.98 ATP + 0.001787 NAD + 4.5e-05 NADH + 0.000335 NADPH + 0.000112 NADP + 0.000168 CoA + 0.01128 NH3 + 0.000223 FAD + 0.000223 Pyridoxal phosphate + 0.000223 S-Adenosyl-L-methionine + 0.000279 Acetyl-CoA + 0.2557 L-Glutamate + 0.000223 Heme + 0.003008 Mn2+ + 0.5953 Glycine + 0.003008 Zn2+ + 0.4991 L-Alanine + 0.2091 GTP + 0.3334 L-Lysine + 0.2342 L-Aspartate + 0.000223 GSH + 0.00376 Sulfate + 0.2874 L-Arginine + 0.1298 CTP + 0.2557 L-Glutamine + 0.2097 L-Serine + 0.000223 TPP + 0.003008 Cu2+ + 0.1493 L-Methionine + 0.1401 UTP + 0.004512 Ca2+ + 0.05523 L-Tryptophan + 0.18 L-Phenylalanine + 0.134 L-Tyrosine + 3.1e-05 Malonyl-CoA + 9.8e-05 Succinyl-CoA + 0.08899 L-Cysteine + 0.000223 Tetrahydrofolate + 0.004512 Cl- + 0.4378 L-Leucine + 0.02481 dATP + 0.03327 Putrescine + 0.0921 L-Histidine + 0.000223 5-10-Methylenetetrahydrofolate + 0.2148 L-Proline + 0.2342 L-Asparagine + 0.003008 Co2+ + 0.4119 L-Valine + 0.2465 L-Threonine + 0.000223 10-Formyltetrahydrofolate + 0.000223 Chorismate + 0.000223 Riboflavin + 0.02561 dGTP + 0.007519 Mg + 0.006744 Spermidine + 0.2823 L-Isoleucine + 0.000223 5-Methyltetrahydrofolate + 0.02561 dCTP + 0.02481 TTP + 0.000223 Siroheme + 5.5e-05 Bactoprenyl diphosphate + 0.006767 Fe2+ + 0.006767 fe3 + 0.001345 two linked disacharide tripeptide murein units (uncrosslinked, middle of chain) + 0.000605 two disacharide linked murein units, tripeptide crosslinked tetrapeptide (A2pm->D-ala) (middle of chain) + 0.005381 two linked disacharide tetrapeptide murein units (uncrosslinked, middle of chain) + 0.005448 two disacharide linked murein units, tetrapeptide corsslinked tetrapeptide (A2pm->D-ala) (middle of chain) + 0.000673 three disacharide linked murein units (tetrapeptide crosslinked tetrapeptide (A2pm->D-ala) & tetrapeptide corsslinked tetrapeptide (A2pm->D-ala)) (middle of chain) => 59.81 ADP + 58.8062 Phosphate + 0.7498 PPi + 59.81 H+ + Biomass  (cytosol)

13. 2,3-Diaminopropionate ammonia-lyase (rxn00144), EC 4.3.1.15
   H2O + H+ + 2,3-Diaminopropionate => 2 NH3 + Pyruvate  (cytosol)

14. Cystathionine L-homocysteine-lyase (deaminating) (rxn00950), EC 4.4.1.8
   H2O + Cystathionine <=> NH3 + Pyruvate + Homocysteine  (cytosol)

15. 2-Acetolactate pyruvate-lyase (carboxylating) (rxn02185), EC 2.2.1.6
   TPP + ALCTT <=> Pyruvate + 2-Hydroxyethyl-ThPP  (cytosol)

16. rxn05938, EC 1.2.7.1
   CoA + Pyruvate + Oxidizedferredoxin => CO2 + Acetyl-CoA + H+ + Reducedferredoxin  (cytosol)

17. Acetyl-CoA:maltose O-acetyltransferase (rxn01133), EC 2.3.1.79
   Acetyl-CoA + Maltose => CoA + Acetyl-maltose  (cytosol)

18. dTDP-4-acetamido-4,6-dideoxy-D-glucose:2-oxoglutarate (rxn01998), EC 2.6.1.33
   CoA + 2-Oxoglutarate + H+ + dTDP-4-acetamido-4,6-dideoxy-D-glucose <=> Acetyl-CoA + L-Glutamate + dTDP-4-oxo-6-deoxy-D-glucose  (cytosol)

19. Acetyl-CoA:chloramphenicol O3-acetyltransferase (rxn02199), EC 2.3.1.28
   Acetyl-CoA + Chloramphenicol => CoA + Chloramphenicol 3-acetate  (cytosol)

20. KAS8 (rxn05291), EC 2.3.1.41
   14 NADPH + Acetyl-CoA + 20 H+ + 7 Malonyl-CoA => 6 H2O + 14 NADP + 8 CoA + 7 CO2 + Palmitate  (cytosol)

21. 2-acyl-glycerophospho-ethanolamine acyltransferase (n-C16:0) (rxn07949), EC 2.3.1.40
   ATP + H+ + Palmitate + 2-Acyl-sn-glycero-3-phosphoethanolamine (n-C16:0) => PPi + AMP + phosphatidylethanolamine dihexadecanoyl  (cytosol)

22. Phosphatidylserine decarboxylase (n-C16:0) (rxn09200), EC 4.1.1.65
   2 H+ + phosphatidylserine dihexadecanoyl <=> CO2 + phosphatidylethanolamine dihexadecanoyl  (cytosol)

23. 2-acyl-glycerophospho-glycerol acyltransferase (n-C16:0) (rxn07963), EC 2.3.1.40
   ATP + H+ + Palmitate + 2-Acyl-sn-glycero-3-phosphoglycerol hexadecanoyl => PPi + AMP + Phosphatidylglycerol dihexadecanoyl  (cytosol)

24. acyl-[acyl-carrier-protein] synthetase  (n-C16:0) (rxn08016), EC 6.2.1.20
   ATP + H+ + Palmitate + ACP <=> PPi + AMP + Palmitoyl-ACP  (cytosol)

25. 3-oxoacyl-[acyl-carrier-protein] synthase (n-C18:0) (rxn08001), EC 2.3.1.41
   H+ + Malonyl-acyl-carrierprotein- + Palmitoyl-ACP => CO2 + ACP + 3-Oxooctadecanoyl-[acyl-carrier protein]  (cytosol)

26. tetradecanoyl-ACP:[acyl-carrier-protein] transferase (rxn05457), EC 2.3.1.1
   CoA + Myristoyl-ACP <=> Myristoyl-CoA + ACP  (cytosol)

27. G3POA_BS (rxn05269), EC 2.3.1.15
   Glycerol-3-phosphate + 0.1 Palmitoyl-CoA + 0.03 strcoa + 0.03 Myristoyl-CoA + 0.07 fa11coa + 0.17 fa12coa + 0.01 fa1coa + 0.2 fa3coa + 0.34 fa4coa + 0.05 fa6coa <=> CoA + 0.01 1ag3p_BS  (cytosol)

28. glycerol-3-phosphate O-acyltransferase (rxn10410), EC 2.3.1.15
   Glycerol-3-phosphate + 0.1 Palmitoyl-CoA + 0.03 strcoa + 0.03 Myristoyl-CoA + 0.07 Iso-C17:0 CoA + 0.17 Anteiso-C17:0 CoA + 0.01 Iso-C14:0 CoA + 0.2 Iso-C15:0 CoA + 0.34 Anteiso-C15:0 CoA + 0.05 Iso-C16:0 CoA <=> CoA + 0.01 1ag3p_BS  (cytosol)

29. myristoyl-glycerol-3-phosphate O-acyltransferase (rxn10203), EC 2.3.1.15
   Glycerol-3-phosphate + Myristoyl-CoA => CoA + 1-tetradecanoyl-sn-glycerol 3-phosphate  (cytosol)

30. 1-tetradecanoyl-sn-glycerol 3-phosphate O-acyltransferase (n-C14:0) (rxn08084), EC 2.3.1.51
   Myristoyl-ACP + 1-tetradecanoyl-sn-glycerol 3-phosphate => ACP + 1,2-ditetradecanoyl-sn-glycerol 3-phosphate  (cytosol)

31. acyl-[acyl-carrier-protein] synthetase (n-C14:0) (rxn08014), EC 6.2.1.20
   ATP + H+ + Myristic acid + ACP <=> PPi + AMP + Myristoyl-ACP  (cytosol)

32. glycerol-3-phosphate acyltransferase (C14:0) (rxn08547), EC 2.3.1.15
   Glycerol-3-phosphate + Myristoyl-ACP => ACP + 1-tetradecanoyl-sn-glycerol 3-phosphate  (cytosol)

33. acyl-[acyl-carrier-protein] synthetase  (n-C14:1) (rxn08015), EC 6.2.1.20
   ATP + H+ + ACP + tetradecenoate <=> PPi + AMP + Tetradecenoyl-ACP  (cytosol)

34. 3-oxoacyl-[acyl-carrier-protein] synthase (n-C16:1) (rxn08000), EC 2.3.1.41
   H+ + Malonyl-acyl-carrierprotein- + Tetradecenoyl-ACP => CO2 + ACP + 3-oxo-cis-palm-9-eoyl-[acyl-carrier protein]  (cytosol)

35. acyl-[acyl-carrier-protein] synthetase  (n-C16:1) (rxn08017), EC 6.2.1.20
   ATP + H+ + ACP + hexadecenoate <=> PPi + AMP + Hexadecenoyl-ACP  (cytosol)

36. 3-oxoacyl-[acyl-carrier-protein] synthase (n-C18:1) (rxn08002), EC 2.3.1.41
   H+ + Malonyl-acyl-carrierprotein- + Hexadecenoyl-ACP => CO2 + ACP + 3-oxo-cis-vacc-11-enoyl-[acyl-carrier protein]  (cytosol)

37. acyl-[acyl-carrier-protein] synthetase  (n-C18:1) (rxn08018), EC 6.2.1.20
   ATP + H+ + ACP + octadecenoate => PPi + AMP + Octadecenoyl-ACP  (cytosol)

38. 1-octadec-7-enoyl-sn-glycerol 3-phosphate O-acyltransferase (n-C18:1) (rxn08089), EC 2.3.1.51
   Octadecenoyl-ACP + 1-octadec-11-enoyl-sn-glycerol 3-phosphate <=> ACP + 1,2-dioctadec-11-enoyl-sn-glycerol 3-phosphate  (cytosol)

39. acyl-[acyl-carrier-protein] synthetase  (n-C12:0) (rxn08020), EC 6.2.1.20
   ATP + H+ + ddca + ACP <=> PPi + AMP + Dodecanoyl-ACP  (cytosol)

40. 1-tetradecanoyl-sn-glycerol 3-phosphate O-acyltransferase (n-C12:0) (rxn08083), EC 2.3.1.51
   Dodecanoyl-ACP + 1-dodecanoyl-sn-glycerol 3-phosphate => ACP + 1,2-didodecanoyl-sn-glycerol 3-phosphate  (cytosol)

41. acyl-[acyl-carrier-protein] synthetase  (n-C8:0) (rxn08022), EC 6.2.1.20
   ATP + H+ + octanoate + ACP <=> PPi + AMP + Octanoyl-ACP  (cytosol)

42. 1-tetradec-7-enoyl-sn-glycerol 3-phosphate O-acyltransferase (n-C14:1) (rxn08085), EC 2.3.1.51
   Tetradecenoyl-ACP + 1-tetradec-7-enoyl-sn-glycerol 3-phosphate <=> ACP + 1,2-ditetradec-7-enoyl-sn-glycerol 3-phosphate  (cytosol)

43. glycerol-3-phosphate acyltransferase (C14:1) (rxn08548), EC 2.3.1.15
   Glycerol-3-phosphate + Tetradecenoyl-ACP <=> ACP + 1-tetradec-7-enoyl-sn-glycerol 3-phosphate  (cytosol)

44. glycerol-3-phosphate acyltransferase (C18:1) (rxn08552), EC 2.3.1.15
   Glycerol-3-phosphate + Octadecenoyl-ACP <=> ACP + 1-octadec-11-enoyl-sn-glycerol 3-phosphate  (cytosol)

45. b-ketoacyl synthetase (Iso-C13:0) (rxn13666), EC 2.3.1.41
   6 NADPH + 9 H+ + 3 Malonyl-acyl-carrierprotein- + Iso-C7:0 ACP <=> 3 H2O + 6 NADP + 3 CO2 + 3 ACP + Iso-C13:0 ACP  (cytosol)

46. b-ketoacyl synthetase (Iso-C14:0) (rxn13667), EC 2.3.1.41
   8 NADPH + 12 H+ + 4 Malonyl-acyl-carrierprotein- + Iso-C6:0 ACP <=> 4 H2O + 8 NADP + 4 CO2 + 4 ACP + Iso-C14:0 ACP  (cytosol)

47. b-ketoacyl synthetase (Iso-C15:0) (rxn13668), EC 2.3.1.41
   8 NADPH + 12 H+ + 4 Malonyl-acyl-carrierprotein- + Iso-C7:0 ACP <=> 4 H2O + 8 NADP + 4 CO2 + 4 ACP + iso-C15:0 ACP  (cytosol)

48. b-ketoacyl synthetase (C15:0) (rxn13669), EC 2.3.1.41
   10 NADPH + 15 H+ + 5 Malonyl-acyl-carrierprotein- + Fatty Acid (n-C5:0 ACP) <=> 5 H2O + 10 NADP + 5 CO2 + 5 ACP + pentadecanoyl-ACP (n-C15:0ACP)  (cytosol)

49. b-ketoacyl synthetase (Iso-C16:0) (rxn13671), EC 2.3.1.41
   10 NADPH + 15 H+ + 5 Malonyl-acyl-carrierprotein- + Iso-C6:0 ACP <=> 5 H2O + 10 NADP + 5 CO2 + 5 ACP + Iso-C16:0 ACP  (cytosol)

50. b-ketoacyl synthetase (Iso-C17:0) (rxn13672), EC 2.3.1.41
   10 NADPH + 15 H+ + 5 Malonyl-acyl-carrierprotein- + Iso-C7:0 ACP <=> 5 H2O + 10 NADP + 5 CO2 + 5 ACP + Iso-C17:0 ACP  (cytosol)

51. b-ketoacyl synthetase (C17:0) (rxn13673), EC 2.3.1.41
   12 NADPH + 18 H+ + 6 Malonyl-acyl-carrierprotein- + Fatty Acid (n-C5:0 ACP) <=> 6 H2O + 12 NADP + 6 CO2 + 6 ACP + heptadecanoyl-ACP (n-C17:0ACP)  (cytosol)

52. Lysophospholipase L1 (2-acylglycerophosphotidate, n-C18:1) (periplasm) (rxn08802), EC 3.1.1.5
   H2O + 1-octadec-11-enoyl-sn-glycerol 3-phosphate => H+ + Glycerol-3-phosphate + octadecenoate  (cytosol)

53. glycerol-3-phosphate acyltransferase (C12:0) (rxn08546), EC 2.3.1.15
   Glycerol-3-phosphate + Dodecanoyl-ACP => ACP + 1-dodecanoyl-sn-glycerol 3-phosphate  (cytosol)

54. Lysophospholipase L1 (2-acylglycerophosphotidate, n-C12:0) (periplasm) (rxn08796), EC 3.1.1.5
   H2O + 1-dodecanoyl-sn-glycerol 3-phosphate => H+ + Glycerol-3-phosphate + ddca  (cytosol)

55. glycerol-3-phosphate acyltransferase (C16:0) (rxn08549), EC 2.3.1.15
   Glycerol-3-phosphate + Palmitoyl-ACP => ACP + 1-hexadecanoyl-sn-glycerol 3-phosphate  (cytosol)

56. 1-hexadecanoyl-sn-glycerol 3-phosphate O-acyltransferase (n-C16:0) (rxn08086), EC 2.3.1.51
   Palmitoyl-ACP + 1-hexadecanoyl-sn-glycerol 3-phosphate => ACP + 1,2-dihexadecanoyl-sn-glycerol 3-phosphate  (cytosol)

57. CDP-diacylglycerol synthetase (n-C16:0) (rxn08309), EC 2.7.7.41
   CTP + 1,2-dihexadecanoyl-sn-glycerol 3-phosphate <=> PPi + CDP-1,2-dihexadecanoylglycerol  (cytosol)

58. Phosphatidylglycerol synthase (n-C16:0) (rxn09111), EC 2.7.8.5
   Glycerol-3-phosphate + CDP-1,2-dihexadecanoylglycerol => CMP + Phosphatidylglycerophosphate dihexadecanoyl  (cytosol)

59. Phosphatidylserine syntase (n-C16:0) (rxn09208), EC 2.7.8.8
   L-Serine + CDP-1,2-dihexadecanoylglycerol => CMP + H+ + phosphatidylserine dihexadecanoyl  (cytosol)

60. Lysophospholipase L1 (2-acylglycerophosphotidate, n-C16:0) (periplasm) (rxn08799), EC 3.1.1.5
   H2O + 1-hexadecanoyl-sn-glycerol 3-phosphate => H+ + Glycerol-3-phosphate + Palmitate  (cytosol)

61. glycerol-3-phosphate acyltransferase (C16:1) (rxn08550), EC 2.3.1.15
   Glycerol-3-phosphate + Hexadecenoyl-ACP => ACP + 1-hexadec-9-enoyl-sn-glycerol 3-phosphate  (cytosol)

62. 1-hexadec-7-enoyl-sn-glycerol 3-phosphate O-acyltransferase (n-C16:1) (rxn08087), EC 2.3.1.51
   Hexadecenoyl-ACP + 1-hexadec-9-enoyl-sn-glycerol 3-phosphate => ACP + 1,2-dihexadec-9-enoyl-sn-glycerol 3-phosphate  (cytosol)

63. CDP-diacylglycerol synthetase (n-C16:1) (rxn08310), EC 2.7.7.41
   CTP + 1,2-dihexadec-9-enoyl-sn-glycerol 3-phosphate <=> PPi + CDP-1,2-dihexadec-9-enoylglycerol  (cytosol)

64. Phosphatidylglycerol synthase (n-C16:1) (rxn09112), EC 2.7.8.5
   Glycerol-3-phosphate + CDP-1,2-dihexadec-9-enoylglycerol <=> CMP + Phosphatidylglycerophosphate dihexadec-9-enoyl  (cytosol)

65. Phosphatidylserine syntase (n-C16:1) (rxn09209), EC 2.7.8.8
   L-Serine + CDP-1,2-dihexadec-9-enoylglycerol => CMP + H+ + phosphatidylserine dihexadec-9-enoyl  (cytosol)

66. Phosphatidylserine decarboxylase (n-C16:1) (rxn09201), EC 4.1.1.65
   2 H+ + phosphatidylserine dihexadec-9-enoyl <=> CO2 + phosphatidylethanolamine dihexadec-9enoyl  (cytosol)

67. cyclopropane fatty acid synthase (Phosphatidylethanolamine, n-C16:0) (rxn08206), EC 2.1.1.79
   2 S-Adenosyl-L-methionine + phosphatidylethanolamine dihexadec-9enoyl => 2 S-Adenosyl-homocysteine + 3 H+ + cyclopropane phosphatidylethanolamine dihexadec-9,10-cyclo-anoyl  (cytosol)

68. Lysophospholipase L1 (2-acylglycerophosphotidate, n-C16:1) (periplasm) (rxn08800), EC 3.1.1.5
   H2O + 1-hexadec-9-enoyl-sn-glycerol 3-phosphate => H+ + Glycerol-3-phosphate + hexadecenoate  (cytosol)

69. glycerol-3-phosphate acyltransferase (C18:0) (rxn08551), EC 2.3.1.15
   Glycerol-3-phosphate + Octadecanoyl-ACP => ACP + 1-octadecanoyl-sn-glycerol 3-phosphate  (cytosol)

70. 1-octadecanoyl-sn-glycerol 3-phosphate O-acyltransferase (n-C18:0) (rxn08088), EC 2.3.1.51
   Octadecanoyl-ACP + 1-octadecanoyl-sn-glycerol 3-phosphate => ACP + 1,2-dioctadecanoyl-sn-glycerol 3-phosphate  (cytosol)

71. CDP-diacylglycerol synthetase (n-C18:0) (rxn08311), EC 2.7.7.41
   CTP + 1,2-dioctadecanoyl-sn-glycerol 3-phosphate <=> PPi + CDP-1,2-dioctadecanoylglycerol  (cytosol)

72. Phosphatidylglycerol synthase (n-C18:0) (rxn09113), EC 2.7.8.5
   Glycerol-3-phosphate + CDP-1,2-dioctadecanoylglycerol <=> CMP + Phosphatidylglycerophosphate dioctadecanoyl  (cytosol)

73. Phosphatidylserine syntase (n-C18:0) (rxn09210), EC 2.7.8.8
   L-Serine + CDP-1,2-dioctadecanoylglycerol => CMP + H+ + phosphatidylserine dioctadecanoyl  (cytosol)

74. Phosphatidylserine decarboxylase (n-C18:0) (rxn09202), EC 4.1.1.65
   2 H+ + phosphatidylserine dioctadecanoyl <=> CO2 + phosphatidylethanolamine dioctadecanoyl  (cytosol)

75. Lysophospholipase L1 (2-acylglycerophosphotidate, n-C18:0) (periplasm) (rxn08801), EC 3.1.1.5
   H2O + 1-octadecanoyl-sn-glycerol 3-phosphate => H+ + Glycerol-3-phosphate + ocdca  (cytosol)

76. Phosphatidylglycerol synthase (n-C12:0) (rxn09108), EC 2.7.8.5
   Glycerol-3-phosphate + CDP-1,2-didodecanoylglycerol <=> CMP + Phosphatidylglycerophosphate didodecanoyl  (cytosol)

77. Phosphatidylglycerol synthase (n-C14:0) (rxn09109), EC 2.7.8.5
   Glycerol-3-phosphate + CDP-1,2-ditetradecanoylglycerol <=> CMP + Phosphatidylglycerophosphate ditetradecanoyl  (cytosol)

78. Phosphatidylglycerol synthase (n-C14:1) (rxn09110), EC 2.7.8.5
   Glycerol-3-phosphate + CDP-1,2-ditetradec-7-enoylglycerol <=> CMP + Phosphatidylglycerophosphate ditetradec-7-enoyl  (cytosol)

79. Phosphatidylglycerol synthase (n-C18:1) (rxn09114), EC 2.7.8.5
   Glycerol-3-phosphate + CDP-1,2-dioctadec-11-enoylglycerol <=> CMP + Phosphatidylglycerophosphate dioctadec-11-enoyl  (cytosol)

80. palmitoyl-glycerol-3-phosphate O-acyltransferase (rxn10202), EC 2.3.1.15
   Glycerol-3-phosphate + Palmitoyl-CoA => CoA + 1-hexadecanoyl-sn-glycerol 3-phosphate  (cytosol)

81. palmitoyl-1-acylglycerol-3-phosphate O-acyltransferase (rxn10211), EC 2.3.1.51
   Palmitoyl-CoA + 1-hexadecanoyl-sn-glycerol 3-phosphate => CoA + 1,2-dihexadecanoyl-sn-glycerol 3-phosphate  (cytosol)

82. isoheptadecanoyl-glycerol-3-phosphate O-acyltransferase (rxn10205), EC 2.3.1.15
   Glycerol-3-phosphate + fa11coa => CoA + 1-isoheptadecanoyl-sn-glycerol 3-phosphate  (cytosol)

83. isoheptadecanoyl-1-acylglycerol-3-phosphate O-acyltransferase (rxn10214), EC 2.3.1.51
   fa11coa + 1-isoheptadecanoyl-sn-glycerol 3-phosphate => CoA + 1,2-diisoheptadecanoyl-sn-glycerol 3-phosphate  (cytosol)

84. isoheptadecanoyl-phosphatidate cytidylyltransferase (rxn10220), EC 2.7.7.41
   CTP + 1,2-diisoheptadecanoyl-sn-glycerol 3-phosphate <=> PPi + CDP-1,2-diisoheptadecanoylglycerol  (cytosol)

85. isoheptadecanoyl-CDPdiacylglycerol-serine O-phosphatidyltransferase (rxn10226), EC 2.7.8.8
   L-Serine + CDP-1,2-diisoheptadecanoylglycerol => CMP + H+ + Diisoheptadecanoylphosphatidylserine  (cytosol)

86. isoheptadecanoyl-CDPdiacylglycerol:sn-glycerol-3-phosphate 3-phosphatidyltransferase (rxn10259), EC 2.7.8.5
   Glycerol-3-phosphate + CDP-1,2-diisoheptadecanoylglycerol => CMP + Diisoheptadecanoylphosphatidylglycerophosphate  (cytosol)

87. anteisoheptadecanoyl-glycerol-3-phosphate O-acyltransferase (rxn10206), EC 2.3.1.15
   Glycerol-3-phosphate + fa12coa => CoA + 1-anteisoheptadecanoyl-sn-glycerol 3-phosphate  (cytosol)

88. anteisoheptadecanoyl-1-acylglycerol-3-phosphate O-acyltransferase (rxn10215), EC 2.3.1.51
   fa12coa + 1-anteisoheptadecanoyl-sn-glycerol 3-phosphate => CoA + 1,2-dianteisoheptadecanoyl-sn-glycerol 3-phosphate  (cytosol)

89. anteisoheptadecanoyl-phosphatidate cytidylyltransferase (rxn10221), EC 2.7.7.41
   CTP + 1,2-dianteisoheptadecanoyl-sn-glycerol 3-phosphate <=> PPi + CDP-1,2-dianteisoheptadecanoylglycerol  (cytosol)

90. anteisoheptadecanoyl-CDPdiacylglycerol-serine O-phosphatidyltransferase (rxn10227), EC 2.7.8.8
   L-Serine + CDP-1,2-dianteisoheptadecanoylglycerol => CMP + H+ + Dianteisoheptadecanoylphosphatidylserine  (cytosol)

91. anteisoheptadecanoyl-CDPdiacylglycerol:sn-glycerol-3-phosphate 3-phosphatidyltransferase (rxn10260), EC 2.7.8.5
   Glycerol-3-phosphate + CDP-1,2-dianteisoheptadecanoylglycerol => CMP + Dianteisoheptadecanoylphosphatidylglycerophosphate  (cytosol)

92. isotetradecanoyl-glycerol-3-phosphate O-acyltransferase (rxn10207), EC 2.3.1.15
   Glycerol-3-phosphate + fa1coa => CoA + 1-isotetradecanoyl-sn-glycerol 3-phosphate  (cytosol)

93. isotetradecanoyl-1-acylglycerol-3-phosphate O-acyltransferase (rxn10216), EC 2.3.1.51
   fa1coa + 1-isotetradecanoyl-sn-glycerol 3-phosphate => CoA + 1,2-diisotetradecanoyl-sn-glycerol 3-phosphate  (cytosol)

94. isotetradecanoyl-phosphatidate cytidylyltransferase (rxn10222), EC 2.7.7.41
   CTP + 1,2-diisotetradecanoyl-sn-glycerol 3-phosphate <=> PPi + CDP-1,2-diisotetradecanoylglycerol  (cytosol)

95. isotetradecanoyl-CDPdiacylglycerol-serine O-phosphatidyltransferase (rxn10228), EC 2.7.8.8
   L-Serine + CDP-1,2-diisotetradecanoylglycerol => CMP + H+ + Diisotetradecanoylphosphatidylserine  (cytosol)

96. isotetradecanoyl-CDPdiacylglycerol:sn-glycerol-3-phosphate 3-phosphatidyltransferase (rxn10261), EC 2.7.8.5
   Glycerol-3-phosphate + CDP-1,2-diisotetradecanoylglycerol => CMP + Diisotetradecanoylphosphatidylglycerophosphate  (cytosol)

97. isopentadecanoyl-glycerol-3-phosphate O-acyltransferase (rxn10208), EC 2.3.1.15
   Glycerol-3-phosphate + fa3coa => CoA + 1-isopentadecanoyl-sn-glycerol 3-phosphate  (cytosol)

98. isopentadecanoyl-1-acylglycerol-3-phosphate O-acyltransferase (rxn10217), EC 2.3.1.51
   fa3coa + 1-isopentadecanoyl-sn-glycerol 3-phosphate => CoA + 1,2-diisopentadecanoyl-sn-glycerol 3-phosphate  (cytosol)

99. isopentadecanoyl-phosphatidate cytidylyltransferase (rxn10223), EC 2.7.7.41
   CTP + 1,2-diisopentadecanoyl-sn-glycerol 3-phosphate <=> PPi + CDP-1,2-diisopentadecanoylglycerol  (cytosol)

100. isopentadecanoyl-CDPdiacylglycerol-serine O-phosphatidyltransferase (rxn10229), EC 2.7.8.8
   L-Serine + CDP-1,2-diisopentadecanoylglycerol => CMP + H+ + Diisopentadecanoylphosphatidylserine  (cytosol)

101. isopentadecanoyl-CDPdiacylglycerol:sn-glycerol-3-phosphate 3-phosphatidyltransferase (rxn10262), EC 2.7.8.5
   Glycerol-3-phosphate + CDP-1,2-diisopentadecanoylglycerol => CMP + Diisopentadecanoylphosphatidylglycerophosphate  (cytosol)

102. anteisopentadecanoyl-glycerol-3-phosphate O-acyltransferase (rxn10209), EC 2.3.1.15
   Glycerol-3-phosphate + fa4coa => CoA + 1-anteisopentadecanoyl-sn-glycerol 3-phosphate  (cytosol)

103. anteisopentadecanoyl-1-acylglycerol-3-phosphate O-acyltransferase (rxn10218), EC 2.3.1.51
   fa4coa + 1-anteisopentadecanoyl-sn-glycerol 3-phosphate => CoA + 1,2-dianteisopentadecanoyl-sn-glycerol 3-phosphate  (cytosol)

104. anteisopentadecanoyl-phosphatidate cytidylyltransferase (rxn10224), EC 2.7.7.41
   CTP + 1,2-dianteisopentadecanoyl-sn-glycerol 3-phosphate <=> PPi + CDP-1,2-dianteisopentadecanoylglycerol  (cytosol)

105. anteisopentadecanoyl-CDPdiacylglycerol-serine O-phosphatidyltransferase (rxn10230), EC 2.7.8.8
   L-Serine + CDP-1,2-dianteisopentadecanoylglycerol => CMP + H+ + Dianteisopentadecanoylphosphatidylserine  (cytosol)

106. anteisopentadecanoyl-CDPdiacylglycerol:sn-glycerol-3-phosphate 3-phosphatidyltransferase (rxn10263), EC 2.7.8.5
   Glycerol-3-phosphate + CDP-1,2-dianteisopentadecanoylglycerol => CMP + Dianteisopentadecanoylphosphatidylglycerophosphate  (cytosol)

107. isohexadecanoyl-glycerol-3-phosphate O-acyltransferase (rxn10210), EC 2.3.1.15
   Glycerol-3-phosphate + fa6coa => CoA + 1-isohexadecanoyl-sn-glycerol 3-phosphate  (cytosol)

108. isohexadecanoyl-1-acylglycerol-3-phosphate O-acyltransferase (rxn10219), EC 2.3.1.51
   fa6coa + 1-isohexadecanoyl-sn-glycerol 3-phosphate => CoA + 1,2-diisohexadecanoyl-sn-glycerol 3-phosphate  (cytosol)

109. isohexadecanoyl-phosphatidate cytidylyltransferase (rxn10225), EC 2.7.7.41
   CTP + 1,2-diisohexadecanoyl-sn-glycerol 3-phosphate <=> PPi + CDP-1,2-diisohexadecanoylglycerol  (cytosol)

110. isohexadecanoyl-CDPdiacylglycerol-serine O-phosphatidyltransferase (rxn10231), EC 2.7.8.8
   L-Serine + CDP-1,2-diisohexadecanoylglycerol => CMP + H+ + Diisohexadecanoylphosphatidylserine  (cytosol)

111. isohexadecanoyl-CDPdiacylglycerol:sn-glycerol-3-phosphate 3-phosphatidyltransferase (rxn10264), EC 2.7.8.5
   Glycerol-3-phosphate + CDP-1,2-diisohexadecanoylglycerol => CMP + Diisohexadecanoylphosphatidylglycerophosphate  (cytosol)

112. 2-acyl-glycerophospho-ethanolamine acyltransferase (n-C18:0) (rxn07951), EC 2.3.1.40
   ATP + H+ + ocdca + 2-Acyl-sn-glycero-3-phosphoethanolamine (n-C18:0) => PPi + AMP + phosphatidylethanolamine dioctadecanoyl  (cytosol)

113. 2-acyl-glycerophospho-glycerol acyltransferase (n-C18:0) (rxn07965), EC 2.3.1.40
   ATP + H+ + ocdca + 2-Acyl-sn-glycero-3-phosphoglycerol octadecanoyl => PPi + AMP + Phosphatidylglycerol dioctadecanoyl  (cytosol)

114. fatty-acid-CoA ligase (octadecanoate transport via vectoral Co-A coupling) (rxn08454), EC 6.2.1.3
   ATP + CoA + H+ + ocdca => PPi + AMP + strcoa  (cytosol)

115. stearoyl-1-acylglycerol-3-phosphate O-acyltransferase (rxn10213), EC 2.3.1.51
   strcoa + 1-octadecanoyl-sn-glycerol 3-phosphate => CoA + 1,2-dioctadecanoyl-sn-glycerol 3-phosphate  (cytosol)

116. 2-acyl-glycerophospho-ethanolamine acyltransferase (n-C16:1) (rxn07950), EC 2.3.1.40
   ATP + H+ + hexadecenoate + 2-Acyl-sn-glycero-3-phosphoethanolamine hexadec-9-enoyl => PPi + AMP + phosphatidylethanolamine dihexadec-9enoyl  (cytosol)

117. 2-acyl-glycerophospho-glycerol acyltransferase (n-C16:1) (rxn07964), EC 2.3.1.40
   ATP + H+ + hexadecenoate + 2-Acyl-sn-glycero-3-phosphoglycerol hexadec-9-enoyl => PPi + AMP + Phosphatidylglycerol dihexadec-9-enoyl  (cytosol)

118. cyclopropane fatty acid synthase (Phosphatidylglycerol, n-C16:0) (rxn08207), EC 2.1.1.79
   2 S-Adenosyl-L-methionine + Phosphatidylglycerol dihexadec-9-enoyl => 2 S-Adenosyl-homocysteine + 2 H+ + cyclopropane phosphatidylglycerol dihexadec-9,10-cyclo-anoyl  (cytosol)

119. fatty-acid-CoA ligase (hexadecenoate transport via vectoral Co-A coupling) (rxn08453), EC 6.2.1.3
   ATP + CoA + H+ + hexadecenoate => PPi + AMP + Hexadecenoyl-CoA  (cytosol)

120. 2-acyl-glycerophospho-ethanolamine acyltransferase (n-C12:0) (rxn07946), EC 2.3.1.40
   ATP + H+ + ddca + 2-Acyl-sn-glycero-3-phosphoethanolamine dodecanoyl => PPi + AMP + phosphatidylethanolamine didodecanoyl  (cytosol)

121. Phosphatidylserine decarboxylase (n-C12:0) (rxn09197), EC 4.1.1.65
   2 H+ + phosphatidylserine didodecanoyl <=> CO2 + phosphatidylethanolamine didodecanoyl  (cytosol)

122. 2-acyl-glycerophospho-glycerol acyltransferase (n-C12:0) (rxn07960), EC 2.3.1.40
   ATP + H+ + ddca + 2-Acyl-sn-glycero-3-phosphoglycerol dodecanoyl => PPi + AMP + Phosphatidylglycerol didodecanoyl  (cytosol)

123. fatty-acid-CoA ligase (dodecanoate transport via vectoral Co-A coupling) (rxn08449), EC 6.2.1.3
   ATP + CoA + H+ + ddca => PPi + AMP + Lauroyl-CoA  (cytosol)

124. 2-acyl-glycerophospho-ethanolamine acyltransferase (n-C18:1) (rxn07952), EC 2.3.1.40
   ATP + H+ + octadecenoate + 2-Acyl-sn-glycero-3-phosphoethanolamine octadec-11-enoyl => PPi + AMP + phosphatidylethanolamine dioctadec-11-enoyl  (cytosol)

125. cyclopropane fatty acid synthase (Phosphatidylethanolamine, n-C18:0) (rxn08208), EC 2.1.1.79
   2 S-Adenosyl-L-methionine + phosphatidylethanolamine dioctadec-11-enoyl => 2 S-Adenosyl-homocysteine + 3 H+ + cyclopropane phosphatidylethanolamine dioctadec-11,12-cyclo-anoyl  (cytosol)

126. Phosphatidylserine decarboxylase (n-C18:1) (rxn09203), EC 4.1.1.65
   2 H+ + phosphatidylserine dioctadec-11-enoyl <=> CO2 + phosphatidylethanolamine dioctadec-11-enoyl  (cytosol)

127. 2-acyl-glycerophospho-glycerol acyltransferase (n-C18:1) (rxn07966), EC 2.3.1.40
   ATP + H+ + octadecenoate + 2-Acyl-sn-glycero-3-phosphoglycerol octadec-11-enoyl => PPi + AMP + Phosphatidylglycerol dioctadec-11-enoyl  (cytosol)

128. cyclopropane fatty acid synthase (Phosphatidylglycerol, n-C18:0) (rxn08209), EC 2.1.1.79
   2 S-Adenosyl-L-methionine + Phosphatidylglycerol dioctadec-11-enoyl => 2 S-Adenosyl-homocysteine + 2 H+ + cyclopropane phosphatidylglycerol dioctadec-11,12-cyclo-anoyl  (cytosol)

129. fatty-acid-CoA ligase (octadecenoate transport via vectoral Co-A coupling) (rxn08455), EC 6.2.1.3
   ATP + CoA + H+ + octadecenoate => PPi + AMP + Octadecenoyl-CoA  (cytosol)

130. Lysophospholipase L1 (2-acylglycerophosphotidate, n-C14:1) (periplasm) (rxn08798), EC 3.1.1.5
   H2O + 1-tetradec-7-enoyl-sn-glycerol 3-phosphate => H+ + Glycerol-3-phosphate + tetradecenoate  (cytosol)

131. 2-acyl-glycerophospho-ethanolamine acyltransferase (n-C14:1) (rxn07948), EC 2.3.1.40
   ATP + H+ + tetradecenoate + 2-Acyl-sn-glycero-3-phosphoethanolamine tetradec-7-enoyl => PPi + AMP + phosphatidylethanolamine ditetradec-7-enoyl  (cytosol)

132. Phosphatidylserine decarboxylase (n-C14:1) (rxn09199), EC 4.1.1.65
   2 H+ + phosphatidylserine ditetradec-7-enoyl <=> CO2 + phosphatidylethanolamine ditetradec-7-enoyl  (cytosol)

133. 2-acyl-glycerophospho-glycerol acyltransferase (n-C14:1) (rxn07962), EC 2.3.1.40
   ATP + H+ + tetradecenoate + 2-Acyl-sn-glycero-3-phosphoglycerol tetradec-7-enoyl => PPi + AMP + Phosphatidylglycerol ditetradec-7-enoyl  (cytosol)

134. fatty-acid-CoA ligase (tetradecenoate transport via vectoral Co-A coupling) (rxn08451), EC 6.2.1.3
   ATP + CoA + H+ + tetradecenoate => PPi + AMP + Tetradecenoyl-CoA  (cytosol)

135. CDP-diacylglycerol synthetase (n-C14:1) (rxn08308), EC 2.7.7.41
   CTP + 1,2-ditetradec-7-enoyl-sn-glycerol 3-phosphate <=> PPi + CDP-1,2-ditetradec-7-enoylglycerol  (cytosol)

136. Phosphatidylserine syntase (n-C14:1) (rxn09207), EC 2.7.8.8
   L-Serine + CDP-1,2-ditetradec-7-enoylglycerol => CMP + H+ + phosphatidylserine ditetradec-7-enoyl  (cytosol)

137. CDP-diacylglycerol synthetase (n-C12:0) (rxn08306), EC 2.7.7.41
   CTP + 1,2-didodecanoyl-sn-glycerol 3-phosphate <=> PPi + CDP-1,2-didodecanoylglycerol  (cytosol)

138. Phosphatidylserine syntase (n-C12:0) (rxn09205), EC 2.7.8.8
   L-Serine + CDP-1,2-didodecanoylglycerol => CMP + H+ + phosphatidylserine didodecanoyl  (cytosol)

139. CDP-diacylglycerol synthetase (n-C18:1) (rxn08312), EC 2.7.7.41
   CTP + 1,2-dioctadec-11-enoyl-sn-glycerol 3-phosphate <=> PPi + CDP-1,2-dioctadec-11-enoylglycerol  (cytosol)

140. Phosphatidylserine syntase (n-C18:1) (rxn09211), EC 2.7.8.8
   L-Serine + CDP-1,2-dioctadec-11-enoylglycerol => CMP + H+ + phosphatidylserine dioctadec-11-enoyl  (cytosol)

141. fatty-acyl-ACP hydrolase (rxn09455), EC 3.1.2.14
   H2O + Octadecenoyl-ACP => H+ + ACP + octadecenoate  (cytosol)

142. 3-oxoacyl-[acyl-carrier-protein] reductase (n-C18:1) (rxn07993), EC 1.1.1.100
   NADPH + H+ + 3-oxo-cis-vacc-11-enoyl-[acyl-carrier protein] => NADP + (R)-3-hydroxy-cis-vacc-11-enoyl-[acyl-carrier protein]  (cytosol)

143. fatty-acyl-ACP hydrolase (rxn08437), EC 3.1.2.14
   H2O + Hexadecenoyl-ACP => H+ + ACP + hexadecenoate  (cytosol)

144. 3-oxoacyl-[acyl-carrier-protein] reductase (n-C16:1) (rxn07991), EC 1.1.1.100
   NADPH + H+ + 3-oxo-cis-palm-9-eoyl-[acyl-carrier protein] => NADP + (R)-3-hydroxy-cis-palm-9-eoyl-[acyl-carrier protein]  (cytosol)

145. fatty-acyl-ACP hydrolase (rxn08435), EC 3.1.2.14
   H2O + Tetradecenoyl-ACP => H+ + ACP + tetradecenoate  (cytosol)

146. Lysophospholipase L1 (2-acylglycerophosphotidate, n-C14:0) (periplasm) (rxn08797), EC 3.1.1.5
   H2O + 1-tetradecanoyl-sn-glycerol 3-phosphate => H+ + Glycerol-3-phosphate + Myristic acid  (cytosol)

147. 2-acyl-glycerophospho-ethanolamine acyltransferase (n-C14:0) (rxn07947), EC 2.3.1.40
   ATP + H+ + Myristic acid + 2-Acyl-sn-glycero-3-phosphoethanolamine tetradecanoyl => PPi + AMP + phosphatidylethanolamine ditetradecanoyl  (cytosol)

148. Phosphatidylserine decarboxylase (n-C14:0) (rxn09198), EC 4.1.1.65
   2 H+ + phosphatidylserine ditetradecanoyl <=> CO2 + phosphatidylethanolamine ditetradecanoyl  (cytosol)

149. 2-acyl-glycerophospho-glycerol acyltransferase (n-C14:0) (rxn07961), EC 2.3.1.40
   ATP + H+ + Myristic acid + 2-Acyl-sn-glycero-3-phosphoglycerol tetradecanoyl => PPi + AMP + Phosphatidylglycerol ditetradecanoyl  (cytosol)

150. myristoyl-1-acylglycerol-3-phosphate O-acyltransferase (rxn10212), EC 2.3.1.51
   Myristoyl-CoA + 1-tetradecanoyl-sn-glycerol 3-phosphate => CoA + 1,2-ditetradecanoyl-sn-glycerol 3-phosphate  (cytosol)

151. CDP-diacylglycerol synthetase (n-C14:0) (rxn08307), EC 2.7.7.41
   CTP + 1,2-ditetradecanoyl-sn-glycerol 3-phosphate <=> PPi + CDP-1,2-ditetradecanoylglycerol  (cytosol)

152. Phosphatidylserine syntase (n-C14:0) (rxn09206), EC 2.7.8.8
   L-Serine + CDP-1,2-ditetradecanoylglycerol => CMP + H+ + phosphatidylserine ditetradecanoyl  (cytosol)

153. 3-oxoacyl-[acyl-carrier-protein] reductase (n-C18:0) (rxn07992), EC 1.1.1.100
   NADPH + H+ + 3-Oxooctadecanoyl-[acyl-carrier protein] => NADP + R-3-Hydroxyoctadecanoyl-acyl-carrierprotein-  (cytosol)

154. b-ketoacyl synthetase (n-C14:0) (rxn05744), EC 2.3.1.41
   12 NADPH + Acetyl-CoA + 17 H+ + 6 Malonyl-CoA => 5 H2O + 12 NADP + 7 CoA + 6 CO2 + Myristic acid  (cytosol)

155. Acyl-CoA:beta-D-galactoside 6-acetyltransferase (rxn06190), EC 2.3.1.18
   Acetyl-CoA + beta-D-Galactoside => CoA + 6-Acetyl-beta-D-galactoside  (cytosol)

156. Acetyl-CoA:carbon-dioxide ligase (ADP-forming) (rxn06673), EC 6.4.1.2
   Acetyl-CoA + Carboxybiotin-carboxyl-carrier protein => Malonyl-CoA + Holo-[carboxylase]  (cytosol)

157. KAS1 (rxn05274), EC 2.3.1.41
   10 NADPH + 14 H+ + 5 Malonyl-CoA + Isobutyryl-CoA => 4 H2O + 10 NADP + 6 CoA + 5 CO2 + fa1  (cytosol)

158. FACOAL140(ISO) (rxn05247), EC 6.2.1.3
   ATP + CoA + H+ + fa1 => PPi + AMP + fa1coa  (cytosol)

159. fatty-acid--CoA ligase (Iso-C14:0) (rxn10404), EC 6.2.1.3
   ATP + CoA + H+ + fa1 => PPi + AMP + Iso-C14:0 CoA  (cytosol)

160. KAS11 (rxn05275), EC 2.3.1.41
   12 NADPH + 17 H+ + 6 Malonyl-CoA + Isovaleryl-CoA => 5 H2O + 12 NADP + 7 CoA + 6 CO2 + fa11  (cytosol)

161. FACOAL170(ISO) (rxn05252), EC 6.2.1.3
   ATP + CoA + H+ + fa11 => PPi + AMP + fa11coa  (cytosol)

162. fatty-acid--CoA ligase (Iso-C17:0) (rxn10409), EC 6.2.1.3
   ATP + CoA + H+ + fa11 => PPi + AMP + Iso-C17:0 CoA  (cytosol)

163. KAS12 (rxn05276), EC 2.3.1.41
   12 NADPH + 17 H+ + 6 Malonyl-CoA + 2-Methylbutyryl-CoA => 5 H2O + 12 NADP + 7 CoA + 6 CO2 + fa12  (cytosol)

164. FACOAL170(anteiso) (rxn05251), EC 6.2.1.3
   ATP + CoA + H+ + fa12 => PPi + AMP + fa12coa  (cytosol)

165. fatty-acid--CoA ligase (anteiso-C17:0) (rxn10408), EC 6.2.1.3
   ATP + CoA + H+ + fa12 => PPi + AMP + Anteiso-C17:0 CoA  (cytosol)

166. KAS3 (rxn05278), EC 2.3.1.41
   10 NADPH + 14 H+ + 5 Malonyl-CoA + Isovaleryl-CoA => 4 H2O + 10 NADP + 6 CoA + 5 CO2 + fa3  (cytosol)

167. FACOAL150(ISO) (rxn05249), EC 6.2.1.3
   ATP + CoA + H+ + fa3 => PPi + AMP + fa3coa  (cytosol)

168. fatty-acid--CoA ligase (Iso-C15:0) (rxn10406), EC 6.2.1.3
   ATP + CoA + H+ + fa3 => PPi + AMP + Iso-C15:0 CoA  (cytosol)

169. KAS4 (rxn05279), EC 2.3.1.41
   10 NADPH + 14 H+ + 5 Malonyl-CoA + 2-Methylbutyryl-CoA => 4 H2O + 10 NADP + 6 CoA + 5 CO2 + fa4  (cytosol)

170. FACOAL150(anteiso) (rxn05248), EC 6.2.1.3
   ATP + CoA + H+ + fa4 => PPi + AMP + fa4coa  (cytosol)

171. fatty-acid--CoA ligase (anteiso-C15:0) (rxn10405), EC 6.2.1.3
   ATP + CoA + H+ + fa4 => PPi + AMP + Anteiso-C15:0 CoA  (cytosol)

172. KAS6 (rxn05280), EC 2.3.1.41
   12 NADPH + 17 H+ + 6 Malonyl-CoA + Isobutyryl-CoA => 5 H2O + 12 NADP + 7 CoA + 6 CO2 + fa6  (cytosol)

173. FACOAL160(ISO) (rxn05250), EC 6.2.1.3
   ATP + CoA + H+ + fa6 => PPi + AMP + fa6coa  (cytosol)

174. fatty-acid--CoA ligase (Iso-C16:0) (rxn10407), EC 6.2.1.3
   ATP + CoA + H+ + fa6 => PPi + AMP + Iso-C16:0 CoA  (cytosol)

175. b-ketoacyl synthetase (Anteiso-C17:1) (rxn10026), EC 2.3.1.41
   11 NADPH + 16 H+ + 6 Malonyl-CoA + 2-Methylbutyryl-CoA <=> 5 H2O + 11 NADP + 7 CoA + 6 CO2 + Fatty acid (Anteiso-C17:1)  (cytosol)

176. fatty-acid--CoA ligase (anteiso-C17:1) (rxn10020), EC 6.2.1.3
   ATP + CoA + Fatty acid (Anteiso-C17:1) => PPi + AMP + Anteiso-C17:1 CoA  (cytosol)

177. b-ketoacyl synthetase (n-C18:0) (rxn10029), EC 2.3.1.41
   16 NADPH + Acetyl-CoA + 23 H+ + 8 Malonyl-CoA => 7 H2O + 16 NADP + 9 CoA + 8 CO2 + ocdca  (cytosol)

178. b-ketoacyl synthetase (n-C18:1) (rxn10030), EC 2.3.1.41
   15 NADPH + Acetyl-CoA + 22 H+ + 8 Malonyl-CoA => 7 H2O + 15 NADP + 9 CoA + 8 CO2 + octadecenoate  (cytosol)

179. b-ketoacyl synthetase (Iso-C16:1) (rxn10034), EC 2.3.1.41
   11 NADPH + 16 H+ + 6 Malonyl-CoA + Isobutyryl-CoA <=> 5 H2O + 11 NADP + 7 CoA + 6 CO2 + Fatty acid (Iso-C16:1)  (cytosol)

180. fatty-acid--CoA ligase (Iso-C16:1) (rxn10019), EC 6.2.1.3
   ATP + CoA + Fatty acid (Iso-C16:1) => PPi + AMP + Iso-C16:1 CoA  (cytosol)

181. b-ketoacyl synthetase (n-C16:1) (rxn10036), EC 2.3.1.41
   13 NADPH + Acetyl-CoA + 19 H+ + 7 Malonyl-CoA => 6 H2O + 13 NADP + 8 CoA + 7 CO2 + hexadecenoate  (cytosol)

182. b-ketoacyl synthetase (Iso-C17:1) (rxn10038), EC 2.3.1.41
   11 NADPH + 16 H+ + 6 Malonyl-CoA + Isovaleryl-CoA <=> 5 H2O + 11 NADP + 7 CoA + 6 CO2 + Fatty acid (Iso-C17:1)  (cytosol)

183. fatty-acid--CoA ligase (Iso-C17:1) (rxn10021), EC 6.2.1.3
   ATP + CoA + Fatty acid (Iso-C17:1) => PPi + AMP + Iso-C17:1 CoA  (cytosol)

184. biotin-carboxyl-carrier-protein:carbon-dioxide ligase (ADP-forming) (rxn06672), EC 6.3.4.14
   ATP + H2CO3 + Holo-[carboxylase] <=> ADP + Phosphate + H+ + Carboxybiotin-carboxyl-carrier protein  (cytosol)

185. D-glucose O-acetyltransferase (rxn08607), EC 2.3.1.79
   Acetyl-CoA + D-Glucose => CoA + 6-Acetyl-D-glucose  (cytosol)